A KEGG organism pathway
Organism: Campylobacter lari NCTC 11845 (Prokaryotes > Bacteria > Campylobacterota > Campylobacter)
The steps and any description are KEGG's general ones. This genome's genes are matched to them by orthology.

## Reactions
L-Methionine => S-Adenosyl-L-methionine. Orthophosphate + Diphosphate + S-Adenosyl-L-methionine <=> ATP + L-Methionine + H2O (R00177, EC 2.5.1.6). Catalysed by S-adenosylmethionine synthetase: metK (UPTC3659_1263).
3-Dehydroshikimate => 3,5-Dehydroshikimate. 3-Dehydroshikimate + NADP+ <=> 3,5-Dehydroshikimate + NADPH + H+ (R12885, EC 1.1.1.25). Catalysed by shikimate dehydrogenase: aroE (UPTC3659_0520).

The pathway described above: Biosynthesis of various plant secondary metabolites - Campylobacter lari NCTC 11845
KEGG pathway cln00999
Class: Metabolism > Biosynthesis of other secondary metabolites
